One subsystem of Rectum.out.p_ctg.gfa.seq.fa.len.circular.fa.122 (ParkinsonLab/ChickenGIT_modeling), a genome-scale metabolic model of an organism or community that the file does not name: 9 reactions and 2 genes.

1. alpha-D-Glucose 1-phosphate 1,6-phosphomutase, EC 5.4.2.2, 2.7.5.1
   Glucose-1-phosphate <=> D-glucose-6-phosphate  (cytosol)
   Genes: Rectum_out_p_ctg_gfa_seq_fa_len_circular_1774965_1773406
   KEGG R08639; MetaNetX MNXR102548

2. D-glucose-6-phosphate aldose-ketose-isomerase, EC 5.3.1.9
   D-glucose-6-phosphate <=> D-fructose-6-phosphate  (cytosol)
   Genes: Rectum_out_p_ctg_gfa_seq_fa_len_circular_1174462_1173158
   KEGG R00771; MetaNetX MNXR106678

3. beta-D-Glucose 6-phosphate ketol-isomerase, EC 5.3.1.9
   beta-D-Glucose 6-phosphate <=> D-fructose-6-phosphate  (cytosol)
   Genes: Rectum_out_p_ctg_gfa_seq_fa_len_circular_1174462_1173158

4. alpha-D-Glucose 6-phosphate ketol-isomerase, EC 5.3.1.9
   D-glucose-6-phosphate <=> beta-D-Glucose 6-phosphate  (cytosol)
   Genes: Rectum_out_p_ctg_gfa_seq_fa_len_circular_1174462_1173158

5. alpha-D-glucose 1,6-phosphomutase, EC 5.4.2.2, 2.7.5.1
   Glucose-1-phosphate <=> beta-D-Glucose 6-phosphate  (cytosol)
   Genes: Rectum_out_p_ctg_gfa_seq_fa_len_circular_1774965_1773406

6. D-Ribose 1,5-phosphomutase, EC 5.4.2.2, 2.7.5.1
   Ribose 1-phosphate <=> ribose-5-phosphate  (cytosol)
   Genes: Rectum_out_p_ctg_gfa_seq_fa_len_circular_1774965_1773406
   MetaNetX MNXR106810

7. alpha-D-Hexose 1-phosphate 1,6-phosphomutase, EC 5.4.2.2, 2.7.5.1
   alpha-D-Hexose 1-phosphate <=> alpha-D-Hexose 6-phosphate  (cytosol)
   Genes: Rectum_out_p_ctg_gfa_seq_fa_len_circular_1774965_1773406
   KEGG R03319; MetaNetX MNXR108091

8. D-Ribose 1,5-phosphomutase, EC 5.4.2.2, 2.7.5.1
   Ribose 1-phosphate <=> alpha-D-Ribose 5-phosphate  (cytosol)
   Genes: Rectum_out_p_ctg_gfa_seq_fa_len_circular_1774965_1773406

9. alpha-D-Glucose 6-phosphate ketol-isomerase, EC 5.3.1.9
   6-O-phosphonato-alpha-D-glucopyranose <=> 6-O-phosphonato-beta-D-fructofuranose  (cytosol)
   Genes: Rectum_out_p_ctg_gfa_seq_fa_len_circular_1174462_1173158

Subsystem: sucrose degradation IV (sucrose phosphorylase)